S55_minglc_871_04-11-2021 (andreas-wagner-uzh/community-assembly-2022), a genome-scale metabolic model of an organism or community that the file does not name: subsystems with one or two reactions
The model file names no subsystems; reactions are grouped by the subsystem or pathway that their identifiers have in BiGG, VMH, KEGG or MetaCyc, so a group may be only a fragment of its pathway.

- NADPH + O2 + H+ + Quinol → H2O + NADP + Hydroxyquinol in the cytosol. phenol,NADPH:oxygen oxidoreductase (2-hydroxylating), no gene assigned.
- O2 + Hydroxyquinol → Maleylacetate in the cytosol. Benzene-1,2,4-triol:oxygen 1,2-oxidoreductase (decyclizing), no gene assigned.
Subsystem: Chlorocyclohexane and chlorobenzene degradation

- NADP + sbt6p ⇌ NADPH + H+ + D-glucose-6-phosphate in the cytosol. D-Sorbitol 6-phosphate:NADP+ 1-oxidoreductase, no gene assigned.
- H2O + sbt6p ⇌ Phosphate + sbt-D in the cytosol. Sorbitol-6-phosphate phosphohydrolase, no gene assigned.
Subsystem: D-sorbitol biosynthesis I

- NADPH + H+ + oc2coa → NADP + occoa in the cytosol. trans-Oct-2-enoyl-CoA reductase, no gene assigned.
Subsystem: Fatty acid elongation

- erythro-3-Hydroxy-L-aspartate ⇌ NH3 + Oxaloacetate in the cytosol. erythro-3-hydroxy-Ls-aspartate ammonia-lyase, no gene assigned.
Subsystem: glycolate and glyoxylate degradation III

- H2O + D-Glutamine → NH3 + glu-D in the cytosol. D-Glutamine amidohydrolase, no gene assigned.
Subsystem: D-Glutamine and D-glutamate metabolism

- NADH + O2 + H+ + SALC → H2O + NAD + Gentisate in the cytosol. rxn07523, no gene assigned.
Subsystem: Naphthalene degradation

- NADPH + H+ + Tetrahydrogeranylgeranyl diphosphate ⇌ NADP + Phytyl diphosphate in the cytosol. phytyl-diphosphate:NADP+ oxidoreductase, no gene assigned.
Subsystem: phytyl diphosphate biosynthesis

- NADPH + H+ + h2mb4p → H2O + NADP + ipdp in the cytosol. isopentenyl-diphosphate:NAD(P)+ oxidoreductase, no gene assigned.
Subsystem: Terpenoid backbone biosynthesis

- NAD + mnl ⇌ NADH + H+ + man in the cytosol. mannitol:NAD+ 1-oxidoreductase, no gene assigned.
Subsystem: mannitol degradation II

- S-Adenosyl-L-methionine + L-Methionine + H+ ⇌ S-Adenosyl-homocysteine + mmet in the cytosol. S-Adenosyl-L-methionine:L-methionine S-methyltransferase, no gene assigned.
Subsystem: S-methyl-L-methionine cycle

- H2O + O2 + N-Methylputrescine ⇌ NH3 + H2O2 + 4-Methylaminobutanal in the cytosol. rxn03639, no gene assigned.
Subsystem: N-methyl-Δ1-pyrrolinium cation biosynthesis

- CoA + Biotinyl-5-AMP → AMP + Biotinyl-CoA in the cytosol. Biotinyl-5'-AMP:CoA ligase (AMP-forming), no gene assigned.
Subsystem: Biotin metabolism

- H2O + 2 Formaldehyde ⇌ for + meoh in the cytosol. Formaldehyde:formaldehyde oxidoreductase, no gene assigned.
- 3-Oxopropanoate → CO2 + Acetaldehyde in the cytosol. rxn04782, no gene assigned.
Subsystem: Chloroalkane and chloroalkene degradation

- NADPH + H+ + no3 → H2O + NADP + no2 in the cytosol. NADPH:nitrate oxidoreductase, no gene assigned.
- H+ + hco3 + cynt ⇌ CO2 + cbm in the cytosol. Cyanate C-N-lyase, no gene assigned.
Subsystem: Nitrogen metabolism

- H2O + Cyanuric acid ⇌ CO2 + Biuret in the cytosol. cyanuric acid amidohydrolase, no gene assigned.
Subsystem: cyanurate degradation

- NADPH + O2 + H+ + 3-Hydroxyphenylacetate → H2O + NADP + Homogentisate in the cytosol. 3-hydroxyphenylacetate,NADPH:oxygen oxidoreductase (6-hydroxylating), no gene assigned.
- H2O + Benzyl cyanide → 2-Phenylacetamide in the cytosol. 2-phenylacetamide hydro-lyase (nitrile-forming), no gene assigned.
Subsystem: Styrene degradation

- NAD + 2-(R)-Hydroxypropyl-CoM ⇌ NADH + H+ + 2-Oxopropyl-CoM in the cytosol. 2-(2-(R)-Hydroxypropylthio)ethanesulfonate dehydrogenase, no gene assigned.
Subsystem: propene degradation

- H2O + 2-Hydroxyhepta-2,4-dienedioate → 4-Hydroxy-2-ketopimelate in the cytosol. rxn03347, no gene assigned.
Subsystem: 4-hydroxyphenylacetate degradation

- H2O2 + 2 H+ → 2 H2O in the cytosol. Mn(II):hydrogen-peroxide oxidoreductase, no gene assigned.
Subsystem: manganese oxidation I

- NADP + gal → NADPH + H+ + D-Galactono-1,4-lactone in the cytosol. D-Galactose:NADP+ 1-oxidoreductase, no gene assigned.
- CTP + tag6p-D ⇌ cdp + D-Tagatose 1,6-biphosphate in the cytosol. CTP:D-Tagatose 6-phosphate 1-phosphotransferase, no gene assigned.
Subsystem: Galactose metabolism

- Pyruvate + L-Lysine ⇌ L-Alanine + Allysine in the cytosol. L-Lysine:pyruvate aminotransferase, no gene assigned.
Subsystem: L-lysine degradation IX

- H2O + 4-Hydroxybenzoyl-CoA → CoA + 4hbz in the cytosol. 4-Hydroxybenzoyl-CoA hydrolase, no gene assigned.
- NADPH + O2 + H+ + cinnm → H2O + NADP + 4-Coumarate in the cytosol. trans-cinnamate,NADPH:oxygen oxidoreductase (4-hydroxylating), no gene assigned.
Subsystem: Ubiquinone and other terpenoid-quinone biosynthesis

- H2O + NAD + 3sala → NADH + H+ + L-Cysteate in the cytosol. rxn01758, no gene assigned.
- 3sala → CO2 + Hypotaurine in the cytosol. 3-Sulfino-L-alanine carboxy-lyase, no gene assigned.
Subsystem: Taurine and hypotaurine metabolism

- O2 + Arachidonate → 5(S)-HPETE in the cytosol. Arachidonate:oxygen 5-oxidoreductase, no gene assigned.
Subsystem: Arachidonic acid metabolism

- NAD + 2-Hydroxyglutarate ⇌ NADH + 2-Oxoglutarate + H+ in the cytosol. (S)-alpha-hydroxyglutarate dehydrogenase, no gene assigned.
Subsystem: L-glutamate degradation V (via hydroxyglutarate)

- H2O + O2 + S-Sulfanylglutathione ⇌ GSH + Sulfite in the cytosol. S-sulfanylglutathione:oxygen oxidoreductase, no gene assigned.
Subsystem: sulfide oxidation III (persulfide dioxygenase)

- D-Arabinose ⇌ D-Ribulose in the cytosol. D-Arabinose ketol-isomerase, no gene assigned.
Subsystem: D-arabinose degradation II

- H2O + 4-Methylene-L-glutamine ⇌ NH3 + 4-Methylene-L-glutamate in the cytosol. 4-Methylene-L-glutamine amidohydrolase, no gene assigned.
Subsystem: C5-Branched dibasic acid metabolism

- Corynantheal ⇌ 2 H+ + Cinchoninone in the cytosol. rxn12135, no gene assigned.
Subsystem: cinchona alkaloids biosynthesis

- O2 + p-hydroxyphenylpyruvate → CO2 + (S)-4-Hydroxymandelate in the cytosol. rxn11674, no gene assigned.
Subsystem: Biosynthesis of vancomycin group antibiotics

- NADPH + H+ + glyald → NADP + glyc in the cytosol. Glycerol:NADP+ oxidoreductase, no gene assigned.
- H2O + NAD + glyald ⇌ NADH + H+ + glyc-R in the cytosol. D-Glyceraldehyde:NAD+ oxidoreductase, no gene assigned.
Subsystem: Glycerolipid metabolism

- H2O2 + Ciliatine → Phosphate + etha in the cytosol. rxn02962, no gene assigned.
- 3-Phosphonopyruvate → CO2 + Phosphonoacetaldehyde in the cytosol. 3-phosphonopyruvate carboxy-lyase, no gene assigned.
Subsystem: Phosphonate and phosphinate metabolism

- NADPH + O2 + H+ + Liquiritigenin → H2O + NADP + 2,7,4'-Trihydroxyisoflavanone in the cytosol. liquiritigenin,NADPH:oxygen oxidoreductase (isoflavanone-forming), no gene assigned.
Subsystem: Isoflavonoid biosynthesis

- O2 + 2 GSH → H2O2 + gthox in the cytosol. Glutathione:oxygen oxidoreductase, no gene assigned.
- CoA + gthox ⇌ GSH + CoA-glutathione in the cytosol. coenzyme A:glutathione-disulfide oxidoreductase, no gene assigned.
Subsystem: Glutathione metabolism

- NADP + (5Z)-(15S)-11alpha-Hydroxy-9,15-dioxoprostanoate ⇌ NADPH + H+ + (5Z,13E)-11alpha-Hydroxy-9,15-dioxoprost-13-enoate in the cytosol. (5Z)-(15S)-11alpha-hydroxy-9,15-dioxoprostanoate:NADP+, no gene assigned.
- NAD + (5Z)-(15S)-11alpha-Hydroxy-9,15-dioxoprostanoate ⇌ NADH + H+ + (5Z,13E)-11alpha-Hydroxy-9,15-dioxoprost-13-enoate in the cytosol. (5Z)-(15S)-11alpha-hydroxy-9,15-dioxoprostanoate:NAD+, no gene assigned.
Subsystem: arachidonate metabolites biosynthesis

- H2O + citr-L ⇌ CO2 + NH3 + Ornithine in the cytosol. L-Citrulline N5-carbamoyldihydrolase, no gene assigned.
Subsystem: L-proline biosynthesis II (from arginine)

- 4-Hydroxyphenylacetate ⇌ CO2 + 4crsol in the cytosol. 4-hydroxyphenylacetate carboxy-lyase, no gene assigned.
Subsystem: L-tyrosine degradation IV (to 4-methylphenol)

- H2O + Arachidonyl-CoA → CoA + Arachidonate in the cytosol. rxn11718, no gene assigned.
- Malonyl-CoA + Palmitoyl-CoA → CoA + CO2 + 3oodcoa in the cytosol. rxn07572, no gene assigned.
Subsystem: Biosynthesis of unsaturated fatty acids

- Putrescine + Spermidine ⇌ 1,3-Propanediamine + Homospermidine in the cytosol. Spermidine:putrescine 4-aminobutyltransferase, no gene assigned.
Subsystem: homospermidine biosynthesis

- 2-Oxoglutarate + D-Alanine ⇌ Pyruvate + glu-D in the cytosol. D-Alanine:2-oxoglutarate aminotransferase, no gene assigned.
Subsystem: D-Alanine metabolism

- NADP + fru ⇌ NADPH + H+ + 5-Dehydro-D-fructose in the cytosol. D-Fructose:NADP+ 5-oxidoreductase, no gene assigned.
Subsystem: Fluorobenzoate degradation

- H2O + NAD + L-Leucine ⇌ NADH + NH3 + H+ + 4mop in the cytosol. L-leucine:NAD+ oxidoreductase(deaminating), no gene assigned.
Subsystem: Valine, leucine and isoleucine degradation

- H2O + 4 ppbng → 4 NH3 + Hydroxymethylbilane in the cytosol. Porphobilinogen ammonia-lyase (polymerizing), no gene assigned.
Subsystem: Porphyrin and chlorophyll metabolism

- Phosphate + D-fructose-6-phosphate → H2O + actp + D-Erythrose4-phosphate in the cytosol. D-Fructose-6-phosphate D-erythrose-4-phosphate-lyase, no gene assigned.
Subsystem: Carbon fixation in photosynthetic organisms

- ATP + CoA + ppa ⇌ PPi + AMP + Propionyl-CoA in the cytosol. Propanoate:CoA ligase (AMP-forming), no gene assigned.
Subsystem: beta-alanine biosynthesis II

- NADH + O2 + H+ + Terephthalate → NAD + Terephthalate-1,2-cis-dihydrodiol in the cytosol. benzene-1,4-dicarboxylate, NADH:oxygen oxidoreductase, no gene assigned.
Subsystem: Polycyclic aromatic hydrocarbon degradation

- H2O + Acetyl-CoA + aacoa → CoA + HMG-CoA in the cytosol. (S)-3-Hydroxy-3-methylglutaryl-CoA acetoacetyl-CoA-lyase, no gene assigned.
Subsystem: Synthesis and degradation of ketone bodies

- NADH + H+ + Cyclohexan-1,2-dione → NAD + 2-Hydroxycyclohexan-1-one in the cytosol. trans-Cyclohexane-1,2-diol:NAD+ 1-oxidoreductase, no gene assigned.
Subsystem: Caprolactam degradation

- H2O + Biuret → NH3 + Allophanate in the cytosol. biuret amidohydrolase, no gene assigned.
Subsystem: Atrazine degradation